One subsystem of C2R09 (sirno/niche_expansion_data), a genome-scale metabolic model of an organism or community that the file does not name: 98 reactions and 4 genes.
The model file names no subsystems; reactions are grouped by the subsystem or pathway that their identifiers have in BiGG, VMH, KEGG or MetaCyc, so a group may be only a fragment of its pathway.

1. 23cAMP transport via diffusion (extracellular to periplasm)
   2',3'-Cyclic AMP [extracellular space] ⇌ 2',3'-Cyclic AMP [periplasm]

2. 23cCMP transport via diffusion (extracellular to periplasm)
   2',3'-Cyclic CMP [extracellular space] ⇌ 2',3'-Cyclic CMP [periplasm]

3. 23cGMP transport via diffusion (extracellular to periplasm)
   2',3'-Cyclic GMP [extracellular space] ⇌ 2',3'-Cyclic GMP [periplasm]

4. 23cUMP transport via diffusion (extracellular to periplasm)
   2',3'-Cyclic UMP [extracellular space] ⇌ 2',3'-Cyclic UMP [periplasm]

5. 3 hydroxyphenylacetic acid transport via diffusion extracellular to periplasm
   3 Hydroxyphenylacetic acid [extracellular space] ⇌ 3 Hydroxyphenylacetic acid [periplasm]
   Genes: SEED_fig_6666666_289153_peg_2987

6. 4-hydroxy-benzyl alcohol transport via diffusion (extracellular to periplasm)
   4-Hydroxy-benzyl alcohol [extracellular space] ⇌ 4-Hydroxy-benzyl alcohol [periplasm]
   Genes: SEED_fig_6666666_289153_peg_2280 or SEED_fig_6666666_289153_peg_3194

7. LalaDgluMdapDala (pentapeptide) transport via diffusion (extracellular to periplasm)
   L-alanine-D-glutamate-meso-2,6-diaminoheptanedioate-D-alanine [extracellular space] ⇌ L-alanine-D-glutamate-meso-2,6-diaminoheptanedioate-D-alanine [periplasm]

8. N-Acetyl-D-glucosamine transport via diffusion (extracellular to periplasm)
   N-Acetyl-D-glucosamine [extracellular space] ⇌ N-Acetyl-D-glucosamine [periplasm]

9. Acetate transport via diffusion (extracellular to periplasm)
   Acetate [extracellular space] ⇌ Acetate [periplasm]
   Genes: SEED_fig_6666666_289153_peg_2280 or SEED_fig_6666666_289153_peg_3194

10. L-alanine transport via diffusion (extracellular to periplasm)
   L-Alanine [extracellular space] ⇌ L-Alanine [periplasm]

11. GlcNAc-anhMurNAc transport via diffusion (extracellular to periplasm)
   N-Acetyl-D-glucosamine(anhydrous)N-Acetylmuramic acid [extracellular space] ⇌ N-Acetyl-D-glucosamine(anhydrous)N-Acetylmuramic acid [periplasm]

12. L-asparagine transport via diffusion (extracellular to periplasm)
   L-Asparagine [extracellular space] ⇌ L-Asparagine [periplasm]

13. Arsenite transport via diffusion (extracellular to periplasm)
   Arsenite [extracellular space] ⇌ Arsenite [periplasm]

14. Butanesulfonate transport via diffusion (extracellular to periplasm)
   Butanesulfonate [extracellular space] ⇌ Butanesulfonate [periplasm]
   Genes: SEED_fig_6666666_289153_peg_2280 or SEED_fig_6666666_289153_peg_3194

15. Butyrate transport via diffusion (extracellular to periplasm)
   Butyrate (n-C4:0) [extracellular space] ⇌ Butyrate (n-C4:0) [periplasm]
   Genes: SEED_fig_6666666_289153_peg_2280 or SEED_fig_6666666_289153_peg_3194

16. Calcium (Ca+2) transport via diffusion (extracellular to periplasm), EC 3.6.3.8
   Calcium [extracellular space] ⇌ Calcium [periplasm]
   Genes: SEED_fig_6666666_289153_peg_2280 or SEED_fig_6666666_289153_peg_3194

17. Cadmium (Cd+2) transport via diffusion (extracellular to periplasm)
   Cadmium [extracellular space] ⇌ Cadmium [periplasm]
   Genes: SEED_fig_6666666_289153_peg_2280 or SEED_fig_6666666_289153_peg_3194

18. Choline transport via diffusion (extracellular to periplasm)
   Choline [extracellular space] ⇌ Choline [periplasm]

19. Chloride (Cl-1) transport via diffusion (extracellular to periplasm)
   Chloride [extracellular space] ⇌ Chloride [periplasm]
   Genes: SEED_fig_6666666_289153_peg_2280 or SEED_fig_6666666_289153_peg_3194

20. Chloramphenicol transport via diffusion (extracellular to periplasm)
   Chloramphenicol [extracellular space] ⇌ Chloramphenicol [periplasm]

21. CO2 transport via diffusion (extracellular to periplasm)
   CO2 [extracellular space] ⇌ CO2 [periplasm]
   Genes: SEED_fig_6666666_289153_peg_2280 or SEED_fig_6666666_289153_peg_3194

22. Cobalt (Co+2) transport via diffusion (extracellular to periplasm)
   Co2+ [extracellular space] ⇌ Co2+ [periplasm]
   Genes: SEED_fig_6666666_289153_peg_2280 or SEED_fig_6666666_289153_peg_3194

23. Copper (Cu+2) transport via diffusion (extracellular to periplasm)
   Cu2+ [extracellular space] ⇌ Cu2+ [periplasm]
   Genes: SEED_fig_6666666_289153_peg_2280 or SEED_fig_6666666_289153_peg_3194

24. Copper (Cu+1) transport via diffusion (extracellular to periplasm)
   Cu+ [extracellular space] ⇌ Cu+ [periplasm]
   Genes: SEED_fig_6666666_289153_peg_2280 or SEED_fig_6666666_289153_peg_3194

25. Cytidine transport via diffusion (extracellular to periplasm)
   Cytidine [extracellular space] ⇌ Cytidine [periplasm]

26. D-arabinose transport via diffusion (extracellular to periplasm)
   D Arabinose [extracellular space] ⇌ D Arabinose [periplasm]
   Genes: SEED_fig_6666666_289153_peg_2987

27. Decanoate transport via diffusion (extracellular to periplasm)
   Decanoate (n-C10:0) [extracellular space] ⇌ Decanoate (n-C10:0) [periplasm]

28. Doxorubicin transport via diffusion (extracellular to periplasm)
   Doxorubicin [extracellular space] ⇌ Doxorubicin [periplasm]

29. Ethanesulfonate transport via diffusion (extracellular to periplasm)
   Ethanesulfonate [extracellular space] ⇌ Ethanesulfonate [periplasm]
   Genes: SEED_fig_6666666_289153_peg_2280 or SEED_fig_6666666_289153_peg_3194

30. Ethanol transport via diffusion (extracellular to periplasm)
   Ethanol [extracellular space] ⇌ Ethanol [periplasm]
   Genes: SEED_fig_6666666_289153_peg_2280 or SEED_fig_6666666_289153_peg_3194

31. Iron (II) transport via diffusion (extracellular to periplasm)
   Fe2+ [extracellular space] ⇌ Fe2+ [periplasm]
   Genes: SEED_fig_6666666_289153_peg_2280 or SEED_fig_6666666_289153_peg_3194

32. Iron (III) transport via diffusion (extracellular to periplasm)
   Fe3+ [extracellular space] ⇌ Fe3+ [periplasm]
   Genes: SEED_fig_6666666_289153_peg_2280 or SEED_fig_6666666_289153_peg_3194

33. Formamide transport via diffusion extracellular to periplasm
   Formamide [extracellular space] ⇌ Formamide [periplasm]

34. Formate transport via diffusion (extracellular to periplasm)
   Formate [extracellular space] ⇌ Formate [periplasm]
   Genes: SEED_fig_6666666_289153_peg_2280 or SEED_fig_6666666_289153_peg_3194

35. D-fructose transport via diffusion (extracellular to periplasm)
   D-Fructose [extracellular space] ⇌ D-Fructose [periplasm]

36. Fusidic acid transport via diffusion (extracellular to periplasm)
   Fusidic acid [extracellular space] ⇌ Fusidic acid [periplasm]

37. Glycero-3-phosphocholine transport via diffusion (extracellular to periplasm)
   Sn-Glycero-3-phosphocholine [extracellular space] ⇌ Sn-Glycero-3-phosphocholine [periplasm]

38. Glycero-3-phosphoethanolamine transport via diffusion (extracellular to periplasm)
   Sn-Glycero-3-phosphoethanolamine [extracellular space] ⇌ Sn-Glycero-3-phosphoethanolamine [periplasm]

39. Glycero-3-phospho-1-inositol transport via diffusion (extracellular to periplasm)
   Sn-Glycero-3-phospho-1-inositol [extracellular space] ⇌ Sn-Glycero-3-phospho-1-inositol [periplasm]

40. Glycerophosphserine transport via diffusion (extracellular to periplasm)
   Glycerophosphoserine [extracellular space] ⇌ Glycerophosphoserine [periplasm]

41. D-galacturonate transport via diffusion (extracellular to periplasm)
   D-Galacturonate [extracellular space] ⇌ D-Galacturonate [periplasm]
   Genes: SEED_fig_6666666_289153_peg_2280 or SEED_fig_6666666_289153_peg_3194

42. Glucose transport via diffusion (extracellular to periplasm)
   D-Glucose [extracellular space] ⇌ D-Glucose [periplasm]

43. D-glucuronat transport via diffusion (extracellular to periplasm)
   D-Glucuronate [extracellular space] ⇌ D-Glucuronate [periplasm]
   Genes: SEED_fig_6666666_289153_peg_2280 or SEED_fig_6666666_289153_peg_3194

44. L-glutamine transport via diffusion (extracellular to periplasm)
   L-Glutamine [extracellular space] ⇌ L-Glutamine [periplasm]

45. Glycine betaine transport via diffusion (extracellular to periplasm)
   Glycine betaine [extracellular space] ⇌ Glycine betaine [periplasm]

46. Glycerol-2-phosphate transport via diffusion (extracellular to periplasm)
   Glycerol 2-phosphate [extracellular space] ⇌ Glycerol 2-phosphate [periplasm]

47. Glycerol transport via diffusion (extracellular to periplasm)
   Glycerol [extracellular space] ⇌ Glycerol [periplasm]
   Genes: SEED_fig_6666666_289153_peg_2280 or SEED_fig_6666666_289153_peg_3194

48. Glycine transport via diffusion (extracellular to periplasm)
   Glycine [extracellular space] ⇌ Glycine [periplasm]

49. Guanosine transport via diffusion (extracellular to periplasm)
   Guanosine [extracellular space] ⇌ Guanosine [periplasm]

50. H2O transport via diffusion (extracellular to periplasm)
   H2O [extracellular space] ⇌ H2O [periplasm]
   Genes: SEED_fig_6666666_289153_peg_2280 or SEED_fig_6666666_289153_peg_3003 or SEED_fig_6666666_289153_peg_3194 (can also be spontaneous)

51. Hydrogen transport via diffusion (extracellular to periplasm)
   H2 [extracellular space] ⇌ H2 [periplasm]
   Genes: SEED_fig_6666666_289153_peg_2280 or SEED_fig_6666666_289153_peg_3194

52. Mercury (Hg+2) transport via diffusion (extracellular to periplasm)
   Hg2+ [extracellular space] ⇌ Hg2+ [periplasm]

53. L-histidine transport via diffusion (extracellular to periplasm)
   L-Histidine [extracellular space] ⇌ L-Histidine [periplasm]

54. Proton transport via diffusion (extracellular to periplasm)
   H+ [extracellular space] ⇌ H+ [periplasm]
   Genes: SEED_fig_6666666_289153_peg_2280 or SEED_fig_6666666_289153_peg_3194

55. Hypoxanthine transport via diffusion (extracellular to periplasm)
   Hypoxanthine [extracellular space] ⇌ Hypoxanthine [periplasm]
   Genes: SEED_fig_6666666_289153_peg_2280 or SEED_fig_6666666_289153_peg_3194

56. L-isoleucine transport via diffusion (extracellular to periplasm)
   L-Isoleucine [extracellular space] ⇌ L-Isoleucine [periplasm]
   Genes: SEED_fig_6666666_289153_peg_2280 or SEED_fig_6666666_289153_peg_3194

57. Inositol transport via diffusion (extracellular to periplasm)
   Myo-Inositol [extracellular space] ⇌ Myo-Inositol [periplasm]

58. Isethionate transport via diffusion (extracellular to periplasm)
   Isethionic acid [extracellular space] ⇌ Isethionic acid [periplasm]
   Genes: SEED_fig_6666666_289153_peg_2280 or SEED_fig_6666666_289153_peg_3194

59. Potassium transport via diffusion (extracellular to periplasm)
   Potassium [extracellular space] ⇌ Potassium [periplasm]
   Genes: SEED_fig_6666666_289153_peg_2280 or SEED_fig_6666666_289153_peg_3194

60. L-leucine transport via diffusion (extracellular to periplasm)
   L-Leucine [extracellular space] ⇌ L-Leucine [periplasm]
   Genes: SEED_fig_6666666_289153_peg_2280 or SEED_fig_6666666_289153_peg_3194

61. L-lysine transport via diffusion (extracellular to periplasm)
   L-Lysine [extracellular space] ⇌ L-Lysine [periplasm]
   Genes: SEED_fig_6666666_289153_peg_2280 or SEED_fig_6666666_289153_peg_3194

62. Methanol transport via diffusion (extracellular to periplasm)
   Methanol [extracellular space] ⇌ Methanol [periplasm]
   Genes: SEED_fig_6666666_289153_peg_2280 or SEED_fig_6666666_289153_peg_3194

63. L-methionine transport via diffusion (extracellular to periplasm)
   L-Methionine [extracellular space] ⇌ L-Methionine [periplasm]

64. Magnesium (Mg+2) transport via diffusion (extracellular to periplasm)
   Magnesium [extracellular space] ⇌ Magnesium [periplasm]
   Genes: SEED_fig_6666666_289153_peg_2280 or SEED_fig_6666666_289153_peg_3194

65. Minocycline transport via diffusion (extracellular to periplasm)
   Minocycline [extracellular space] ⇌ Minocycline [periplasm]

66. Manganese (Mn+2) transport via diffusion (extracellular to periplasm)
   Mn2+ [extracellular space] ⇌ Mn2+ [periplasm]
   Genes: SEED_fig_6666666_289153_peg_2280 or SEED_fig_6666666_289153_peg_3194

67. Molybdate transport via diffusion (extracellular to periplasm)
   Molybdate [extracellular space] ⇌ Molybdate [periplasm]
   Genes: SEED_fig_6666666_289153_peg_2280 or SEED_fig_6666666_289153_peg_3194

68. Methanesulfonate transport via diffusion (extracellular to periplasm)
   Methanesulfonate [extracellular space] ⇌ Methanesulfonate [periplasm]
   Genes: SEED_fig_6666666_289153_peg_2280 or SEED_fig_6666666_289153_peg_3194

69. Sodium transport via diffusion (extracellular to periplasm)
   Sodium [extracellular space] ⇌ Sodium [periplasm]
   Genes: SEED_fig_6666666_289153_peg_2280 or SEED_fig_6666666_289153_peg_3194

70. Ammonia transport via diffusion (extracellular to periplasm)
   Ammonium [extracellular space] ⇌ Ammonium [periplasm]
   Genes: SEED_fig_6666666_289153_peg_2280 or SEED_fig_6666666_289153_peg_3194 (can also be spontaneous)

71. Nickel transport via diffusion (extracellular to periplasm)
   Nickel [extracellular space] ⇌ Nickel [periplasm]
   Genes: SEED_fig_6666666_289153_peg_2280 or SEED_fig_6666666_289153_peg_3194

72. Nitrite transport via diffusion (extracellular to periplasm)
   Nitrite [extracellular space] ⇌ Nitrite [periplasm]
   Genes: SEED_fig_6666666_289153_peg_2280 or SEED_fig_6666666_289153_peg_3194

73. Nitrate transport via diffusion (extracellular to periplasm)
   Nitrate [extracellular space] ⇌ Nitrate [periplasm]
   Genes: SEED_fig_6666666_289153_peg_2280 or SEED_fig_6666666_289153_peg_3194

74. Octanoate transport via diffusion (extracellular to periplasm)
   Octanoate (n-C8:0) [extracellular space] ⇌ Octanoate (n-C8:0) [periplasm]

75. Ornithine transport via diffusion (extracellular to periplasm)
   Ornithine [extracellular space] ⇌ Ornithine [periplasm]

76. Phosphate transport via diffusion (extracellular to periplasm)
   Phosphate [extracellular space] ⇌ Phosphate [periplasm]
   Genes: SEED_fig_6666666_289153_peg_2280 or SEED_fig_6666666_289153_peg_3194

77. Propionate transport via diffusion
   Propionate (n-C3:0) [extracellular space] ⇌ Propionate (n-C3:0) [periplasm]
   Genes: SEED_fig_6666666_289153_peg_2280 or SEED_fig_6666666_289153_peg_3194

78. L-Prolinylglycine transport via diffusion (extracellular to periplasm)
   L-Prolinylglycine [extracellular space] ⇌ L-Prolinylglycine [periplasm]

79. L-proline transport via diffusion (extracellular to periplasm)
   L-Proline [extracellular space] ⇌ L-Proline [periplasm]

80. Pyruvate transport via diffusion (extracellular to periplasm)
   Pyruvate [extracellular space] ⇌ Pyruvate [periplasm]
   Genes: SEED_fig_6666666_289153_peg_2280 or SEED_fig_6666666_289153_peg_3194

81. Raffinose transport transport via diffusion extracellular to periplasm
   Raffinose [extracellular space] ⇌ Raffinose [periplasm]
   Genes: SEED_fig_6666666_289153_peg_2987

82. Ribose transport via diffusion (extracellular to periplasm)
   D-Ribose [extracellular space] ⇌ D-Ribose [periplasm]

83. Salicin transport transport via diffusion extracellular to periplasm
   Salicin [extracellular space] ⇌ Salicin [periplasm]
   Genes: SEED_fig_6666666_289153_peg_2987

84. L-serine transport via diffusion (extracellular to periplasm)
   L-Serine [extracellular space] ⇌ L-Serine [periplasm]

85. Sulfite transport via diffusion (extracellular to periplasm)
   Sulfite [extracellular space] ⇌ Sulfite [periplasm]
   Genes: SEED_fig_6666666_289153_peg_2280 or SEED_fig_6666666_289153_peg_3194

86. Sulfate transport via diffusion (extracellular to periplasm)
   Sulfate [extracellular space] ⇌ Sulfate [periplasm]
   Genes: SEED_fig_6666666_289153_peg_2280 or SEED_fig_6666666_289153_peg_3194

87. Spermidine transport via diffusion (extracellular to periplasm)
   Spermidine [extracellular space] ⇌ Spermidine [periplasm]

88. Sucrose transport transport via diffusion (extracellular to periplasm)
   Sucrose [extracellular space] ⇌ Sucrose [periplasm]

89. Sulfoaceate transport via diffusion (extracellular to periplasm)
   Sulfoacetate [extracellular space] ⇌ Sulfoacetate [periplasm]
   Genes: SEED_fig_6666666_289153_peg_2280 or SEED_fig_6666666_289153_peg_3194

90. D-tartrate transport via diffusion (extracellular to periplasm)
   D-tartrate [extracellular space] ⇌ D-tartrate [periplasm]

91. Taurine transport via diffusion (extracellular to periplasm)
   Taurine [extracellular space] ⇌ Taurine [periplasm]
   Genes: SEED_fig_6666666_289153_peg_2280 or SEED_fig_6666666_289153_peg_3194

92. Thiamine transport via diffusion (extracellular to periplasm)
   Thiamin [extracellular space] ⇌ Thiamin [periplasm]

93. Trehalose transport via diffusion (extracellular to periplasm)
   Trehalose [extracellular space] ⇌ Trehalose [periplasm]

94. Thiosulfate transport via diffusion (extracellular to periplasm)
   Thiosulfate [extracellular space] ⇌ Thiosulfate [periplasm]
   Genes: SEED_fig_6666666_289153_peg_2280 or SEED_fig_6666666_289153_peg_3194

95. Tetracycline transport via diffusion (extracellular to periplasm)
   Tetracycline [extracellular space] ⇌ Tetracycline [periplasm]

96. L-valine transport via diffusion (extracellular to periplasm)
   L-Valine [extracellular space] ⇌ L-Valine [periplasm]
   Genes: SEED_fig_6666666_289153_peg_2280 or SEED_fig_6666666_289153_peg_3194

97. D-xylose transport via diffusion (extracellular to periplasm)
   D-Xylose [extracellular space] ⇌ D-Xylose [periplasm]

98. Zinc (Zn+2) transport via diffusion (extracellular to periplasm)
   Zinc [extracellular space] ⇌ Zinc [periplasm]
   Genes: SEED_fig_6666666_289153_peg_2280 or SEED_fig_6666666_289153_peg_3194

Genes: SEED_fig_6666666_289153_peg_2987, SEED_fig_6666666_289153_peg_2280, SEED_fig_6666666_289153_peg_3194, SEED_fig_6666666_289153_peg_3003

Subsystem: Transport, Outer Membrane Porin